lane122s000600_bin.5.s (franciscozorrilla/soil_auxo): Nucleotide Metabolism
Organism: an organism or community that the file does not name
5 reactions and 4 genes.
The model file names no subsystems; reactions are grouped by the subsystem or pathway that their identifiers have in BiGG, VMH, KEGG or MetaCyc, so a group may be only a fragment of its pathway.

reaction | equation | compartment | EC | gene rule | PMID
ADK2: Adenylate kinase (Inorganic triphosphate) | AMP + Inorganic triphosphate ⇌ ADP + Diphosphate | cytosol | 2.7.4.3 | NODE_621_length_1842_cov_2_208499_1 | -
CMPDAi: CMP deaminase | CMP + H2O + H+ → Ammonium + UMP | cytosol | 3.5.4.12 | NODE_687_length_1770_cov_1_767868_2 | -
CTPS1: CTP synthase  NH3 | ATP + Ammonium + UTP → ADP + CTP + 2 H+ + Phosphate | cytosol | 6.3.4.2 | NODE_887_length_1585_cov_1_161141_1 | -
MCSNAH: 5-Methylcytosine aminohydrolase | 5-Methylcytosine + H2O + H+ → Ammonium + Thymine | cytosol | 3.5.4.1 | NODE_4_length_5982_cov_1_583573_2 | -
NTD1_1: 5'-nucleotidase (dUMP) | DUMP + H2O → Deoxyuridine + Phosphate | cytosol | - | - | -

Genes: NODE_621_length_1842_cov_2_208499_1, NODE_687_length_1770_cov_1_767868_2, NODE_887_length_1585_cov_1_161141_1, NODE_4_length_5982_cov_1_583573_2